Propanoate metabolism in Helicobacter pylori UM037
Subsystem of 1321939.6 (emmamglass/Bacterial_Pathogens_GENRE_Database), a genome-scale metabolic model of Helicobacter pylori UM037. It holds 6 reactions and 11 genes.
The model file names no subsystems; reactions are grouped by the subsystem or pathway that their identifiers have in BiGG, VMH, KEGG or MetaCyc, so a group may be only a fragment of its pathway.
Gene identifiers with a prefix, such as hpya:HPAKL117_05205, appear to be sequence matches in KEGG and can belong to other species.

1. 2-oxobutanoate:ferredoxin 2-oxidoreductase (CoA-propanoylating) (rxn14178_c), EC 1.2.7.1, 1.2.7.2
   2-Oxobutyrate + CoA + 2 Oxidizedferredoxin <=> Propionyl-CoA + CO2 + H+ + 2 Reducedferredoxin  (cytosol)
   Genes: hpya:HPAKL117_05205 or hpyc:HPOKI112_05865 or hpyi:K750_07140 or hpyi:K750_07145

2. PTAALT-RXN (rxn28107_c), EC 2.3.1.-, 2.3.1.222, 2.3.1.8
   Phosphate + Propionyl-CoA <=> Propionyl phosphate + CoA  (cytosol)
   Genes: hps:HPSH_04765 or hpp:HPP12_0903

3. ATP:propanoate phosphotransferase (rxn28091_c), EC 2.7.2.1, 2.7.2.15
   Propionate + ATP <=> ADP + Propionyl phosphate  (cytosol)
   Genes: hpy:HP0903m or hcn:HPB14_04390

4. Propionyladenylate:Coa Propionyltransferase (rxn35424_c), EC 6.2.1.1, 6.2.1.17
   CoA + Propionyladenylate <=> AMP + H+ + Propionyl-CoA  (cytosol)
   Genes: hpyi:K750_03580 or lok:Loa_02491

5. 2-Methylisocitrate Dehydratase (rxn33789_c), EC 4.2.1.99
   cis-2-Methylaconitate + H2O <=> Methylisocitrate  (cytosol)
   Genes: hpyi:K750_06405

6. ATP:propanoate adenyltransferase (rxn35418_c), EC 6.2.1.1, 6.2.1.17
   ATP + Propionate => Propionyladenylate + PPi  (cytosol)
   Genes: hpyi:K750_03580 or lok:Loa_02491

Genes: hpya:HPAKL117_05205, hpyc:HPOKI112_05865, hpyi:K750_07140, hpyi:K750_07145, hpyi:K750_06405, hps:HPSH_04765, hpp:HPP12_0903, hpy:HP0903m, hcn:HPB14_04390, hpyi:K750_03580, lok:Loa_02491